Pentose phosphate pathway in Acinetobacter calcoaceticus ANC 3811
Subsystem of AGORA2 Acinetobacter calcoaceticus ANC 3811, a genome-scale metabolic model of Acinetobacter calcoaceticus ANC 3811, version 2.01. It holds 19 reactions and 20 genes.

reaction | equation | compartment | EC | gene rule | PMID
Deoxyribokinase | ATP + 2-deoxy-D-ribose -> 2-deoxy-D-ribose 5-phosphate(2-) + ADP + H+ | cytosol | 2.7.1.15 | F935_RS05165 | -
2-Deoxy-D-Ribose 1-Phosphate 1, 5-Phosphomutase Ec:5.4.2.7 | 2-Deoxy-D-ribose 1-phosphate <-> 2-deoxy-D-ribose 5-phosphate(2-) | cytosol | 5.4.2.7 | F935_RS02530 | -
Sedoheptulose 1,7-bisphosphate D-glyceraldehyde-3-phosphate-lyase | Sedoheptulose 1,7-bisphosphate <-> Dihydroxyacetone phosphate + D-Erythrose 4-phosphate | cytosol | 4.1.2.13 | F935_RS07270 | -
Transaldolase | Glyceraldehyde 3-phosphate + Sedoheptulose 7-phosphate <-> D-Erythrose 4-phosphate + D-Fructose 6-phosphate | cytosol | 2.2.1.2 | 1217690.3.881_41.peg | -
Transketolase | D-Erythrose 4-phosphate + D-xylulose 5-phosphate(2-) <-> D-Fructose 6-phosphate + Glyceraldehyde 3-phosphate | cytosol | 2.2.1.1 | 1217690.3.1467_42.peg or 1217690.3.2139_43.peg or 1217690.3.2140_44.peg | -
2-dehydro-3-deoxy-D-gluconate-6-phosphate | 2-Dehydro-3-deoxy-D-gluconate 6-phosphate <-> Glyceraldehyde 3-phosphate + Pyruvate | cytosol | 4.1.2.14 | 1217690.3.2574_1.peg | -
D-xylulose-5-phosphate:thiamin diphosphate glycolaldehydetransferase | H+ + Thiamine diphosphate + D-xylulose 5-phosphate(2-) <-> alpha,beta-Dihydroxyethyl-ThDP + Glyceraldehyde 3-phosphate | cytosol | - | WP_016140085.1 | -
Transketolase | alpha-D-Ribose 5-phosphate + D-xylulose 5-phosphate(2-) <-> Glyceraldehyde 3-phosphate + Sedoheptulose 7-phosphate | cytosol | 2.2.1.1 | 1217690.3.1467_42.peg or 1217690.3.2139_43.peg or 1217690.3.2140_44.peg | -
Glucose dehydrogenase (ubiquinone-8 as acceptor), periplasmatic | D-glucose [periplasm] + H2O [periplasm] + Ubiquinone-8 [cytosol] -> D-gluconate [periplasm] + H+ [periplasm] + Ubiquinol-8 [cytosol] | several | - | - | -
gluconokinase | ATP + D-gluconate -> 6-Phospho-D-gluconate + ADP + H+ | cytosol | 2.7.1.12 | F935_RS12870 or F935_RS12870 | -
6-phosphogluconate dehydratase | 6-Phospho-D-gluconate -> 2-Dehydro-3-deoxy-D-gluconate 6-phosphate + H2O | cytosol | 4.2.1.12 | 1217690.3.2575_2.peg | -
beta-D-Glucose:quinone 1-oxoreductase (menaquinone) | beta D-glucose + Menaquinone 8 <-> Gluconolactone + Menaquinol 8 | cytosol | - | 1217690.3.158_17.peg | -
beta-D-Glucose:quinone 1-oxoreductase (ubiquinone), irreversible | beta D-glucose + Ubiquinone-8 -> Gluconolactone + Ubiquinol-8 | cytosol | - | 1217690.3.158_17.peg | -
Phosphopentomutase | alpha-D-Ribose 1-phosphate <-> alpha-D-Ribose 5-phosphate | cytosol | 5.4.2.-, 5.4.2.2, 5.4.2.7 | F935_RS02530 | -
Phosphoribosylpyrophosphate Synthetase | ATP + alpha-D-Ribose 5-phosphate <-> AMP + H+ + 5-Phospho-alpha-D-ribose 1-diphosphate | cytosol | 2.7.6.1 | WP_016139071.1 or F935_RS11420 or F935_RS05945 | -
Ribose-5-Phosphate Isomerase | alpha-D-Ribose 5-phosphate <-> D-ribulose 5-phosphate(2-) | cytosol | 5.3.1.6 | 1217690.3.1025_39.peg | -
Ribulose 5-Phosphate 3-Epimerase | D-ribulose 5-phosphate(2-) <-> D-xylulose 5-phosphate(2-) | cytosol | 5.1.3.1 | WP_004794447.1 or F935_RS12065 | -
Ribokinase | ATP + D-ribose -> ADP + H+ + alpha-D-Ribose 5-phosphate | cytosol | 2.7.1.15 | F935_RS05165 | -
D-Ribulokinase | ATP + D-ribulose -> ADP + H+ + D-ribulose 5-phosphate(2-) | cytosol | 2.7.1.47 | F935_RS04210 or WP_016137762.1 | -

Genes: F935_RS05165, 1217690.3.2574_1.peg, 1217690.3.2575_2.peg, F935_RS07270, F935_RS12870, 1217690.3.158_17.peg, F935_RS02530, WP_016139071.1, F935_RS11420, F935_RS05945, F935_RS04210, WP_016137762.1, WP_004794447.1, F935_RS12065, 1217690.3.1025_39.peg, 1217690.3.881_41.peg, WP_016140085.1, 1217690.3.1467_42.peg, 1217690.3.2139_43.peg, 1217690.3.2140_44.peg